One subsystem of SRR9206104.asm1 (Gibbons-Lab/2021_microbiome_course_data), a genome-scale metabolic model of an organism or community that the file does not name: 217 reactions and 81 genes (part 1 of 2).
The model file names no subsystems; reactions are grouped by the subsystem or pathway that their identifiers have in BiGG, VMH, KEGG or MetaCyc, so a group may be only a fragment of its pathway.

- 1,2-Diacyl-sn-glycerol (didodecanoyl, n-C12:0) [periplasm] => 1,2-Diacyl-sn-glycerol (didodecanoyl, n-C12:0) [cytosol]. 1,2 diacylglycerol transport via flipping (periplasm to cytoplasm, n-C12:0), no gene assigned.
- 1,2-Diacyl-sn-glycerol (ditetradecanoyl, n-C14:0) [periplasm] => 1,2-Diacyl-sn-glycerol (ditetradecanoyl, n-C14:0) [cytosol]. 1,2 diacylglycerol transport via flipping (periplasm to cytoplasm, n-C14:0), no gene assigned.
- 1,2-Diacyl-sn-glycerol (ditetradec-7-enoyl, n-C14:1) [periplasm] => 1,2-Diacyl-sn-glycerol (ditetradec-7-enoyl, n-C14:1) [cytosol]. 1,2 diacylglycerol transport via flipping (periplasm to cytoplasm, n-C14:1), no gene assigned.
- 1,2-Diacyl-sn-glycerol (dihexadecanoyl, n-C16:0) [periplasm] => 1,2-Diacyl-sn-glycerol (dihexadecanoyl, n-C16:0) [cytosol]. 1,2 diacylglycerol transport via flipping (periplasm to cytoplasm, n-C16:0), no gene assigned.
- 1,2-Diacyl-sn-glycerol (dihexadec-9-enoyl, n-C16:1) [periplasm] => 1,2-Diacyl-sn-glycerol (dihexadec-9-enoyl, n-C16:1) [cytosol]. 1,2 diacylglycerol transport via flipping (periplasm to cytoplasm, n-C16:1), no gene assigned.
- 1,2-Diacyl-sn-glycerol (dioctadecanoyl, n-C18:0) [periplasm] => 1,2-Diacyl-sn-glycerol (dioctadecanoyl, n-C18:0) [cytosol]. 1,2 diacylglycerol transport via flipping (periplasm to cytoplasm, n-C18:0), no gene assigned.
- 1,2-Diacyl-sn-glycerol (dioctadec-11-enoyl, n-C18:1) [periplasm] => 1,2-Diacyl-sn-glycerol (dioctadec-11-enoyl, n-C18:1) [cytosol]. 1,2 diacylglycerol transport via flipping (periplasm to cytoplasm, n-C18:1), no gene assigned.
- (R)-Propane-1,2-diol [periplasm] <=> (R)-Propane-1,2-diol [cytosol]. (R)-Propane-1,2-diol facilitated transport (periplasm), encoded by k141_852_66.
- (S)-Propane-1,2-diol [periplasm] <=> (S)-Propane-1,2-diol [cytosol]. (S)-Propane-1,2-diol facilitated transport (periplasm), encoded by k141_852_66.
- 1,4-alpha-D-glucan [periplasm] + ATP [cytosol] + H2O [cytosol] => 1,4-alpha-D-glucan [cytosol] + ADP [cytosol] + H+ [cytosol] + Phosphate [cytosol]. 1,4-alpha-D-glucan transport via ABC system (periplasm), encoded by k141_747_117 or k141_932_32.
- 2,5-diketo-D-gluconate [periplasm] + H+ [periplasm] => 2,5-diketo-D-gluconate [cytosol] + H+ [cytosol]. 2 5 diketo D gluconate transport via proton symport  reversible  periplasm, no gene assigned.
- 2-Acyl-sn-glycero-3-phosphoethanolamine (n-C12:0) [periplasm] => 2-Acyl-sn-glycero-3-phosphoethanolamine (n-C12:0) [cytosol]. 2-Acyl-sn-glycero-3-phosphoethanolamine (n-C12:0) transporter via facilitated diffusion (periplasm), no gene assigned.
- 2-Acyl-sn-glycero-3-phosphoethanolamine (n-C14:0) [periplasm] => 2-Acyl-sn-glycero-3-phosphoethanolamine (n-C14:0) [cytosol]. 2-Acyl-sn-glycero-3-phosphoethanolamine (n-C14:0) transporter via facilitated diffusion (periplasm), no gene assigned.
- 2-Acyl-sn-glycero-3-phosphoethanolamine (n-C14:1) [periplasm] => 2-Acyl-sn-glycero-3-phosphoethanolamine (n-C14:1) [cytosol]. 2-Acyl-sn-glycero-3-phosphoethanolamine (n-C14:1) transporter via facilitated diffusion (periplasm), no gene assigned.
- 2-Acyl-sn-glycero-3-phosphoethanolamine (n-C16:0) [periplasm] => 2-Acyl-sn-glycero-3-phosphoethanolamine (n-C16:0) [cytosol]. 2-Acyl-sn-glycero-3-phosphoethanolamine (n-C16:0) transporter via facilitated diffusion (periplasm), no gene assigned.
- 2-Acyl-sn-glycero-3-phosphoethanolamine (n-C16:1) [periplasm] => 2-Acyl-sn-glycero-3-phosphoethanolamine (n-C16:1) [cytosol]. 2-Acyl-sn-glycero-3-phosphoethanolamine (n-C16:1) transporter via facilitated diffusion (periplasm), no gene assigned.
- 2-Acyl-sn-glycero-3-phosphoethanolamine (n-C18:0) [periplasm] => 2-Acyl-sn-glycero-3-phosphoethanolamine (n-C18:0) [cytosol]. 2-Acyl-sn-glycero-3-phosphoethanolamine (n-C18:0) transporter via facilitated diffusion (periplasm), no gene assigned.
- 2-Acyl-sn-glycero-3-phosphoethanolamine (n-C18:1) [periplasm] => 2-Acyl-sn-glycero-3-phosphoethanolamine (n-C18:1) [cytosol]. 2-Acyl-sn-glycero-3-phosphoethanolamine (n-C18:1) transporter via facilitated diffusion (periplasm), no gene assigned.
- 2-Acyl-sn-glycero-3-phosphoglycerol (n-C12:0) [periplasm] => 2-Acyl-sn-glycero-3-phosphoglycerol (n-C12:0) [cytosol]. 2-Acyl-sn-glycero-3-phosphoglycerol (n-C12:0) transporter via facilitated diffusion (periplasm), no gene assigned.
- 2-Acyl-sn-glycero-3-phosphoglycerol (n-C14:0) [periplasm] => 2-Acyl-sn-glycero-3-phosphoglycerol (n-C14:0) [cytosol]. 2-Acyl-sn-glycero-3-phosphoglycerol (n-C14:0) transporter via facilitated diffusion (periplasm), no gene assigned.
- 2-Acyl-sn-glycero-3-phosphoglycerol (n-C14:1) [periplasm] => 2-Acyl-sn-glycero-3-phosphoglycerol (n-C14:1) [cytosol]. 2-Acyl-sn-glycero-3-phosphoglycerol (n-C14:1) transporter via facilitated diffusion (periplasm), no gene assigned.
- 2-Acyl-sn-glycero-3-phosphoglycerol (n-C16:1) [periplasm] => 2-Acyl-sn-glycero-3-phosphoglycerol (n-C16:1) [cytosol]. 2-Acyl-sn-glycero-3-phosphoglycerol (n-C16:1) transporter via facilitated diffusion (periplasm), no gene assigned.
- 2-Acyl-sn-glycero-3-phosphoglycerol (n-C18:0) [periplasm] => 2-Acyl-sn-glycero-3-phosphoglycerol (n-C18:0) [cytosol]. 2-Acyl-sn-glycero-3-phosphoglycerol (n-C18:0) transporter via facilitated diffusion (periplasm), no gene assigned.
- 2-Acyl-sn-glycero-3-phosphoglycerol (n-C18:1) [periplasm] => 2-Acyl-sn-glycero-3-phosphoglycerol (n-C18:1) [cytosol]. 2-Acyl-sn-glycero-3-phosphoglycerol (n-C18:1) transporter via facilitated diffusion (periplasm), no gene assigned.
- 2-Dehydro-D-gluconate [periplasm] + H+ [periplasm] => 2-Dehydro-D-gluconate [cytosol] + H+ [cytosol]. 2 ketogluconate transporter, no gene assigned.
- 3,4-Dihydroxybenzoate [periplasm] + H+ [periplasm] => 3,4-Dihydroxybenzoate [cytosol] + H+ [cytosol]. 3,4DHBZ1t LPAREN pp RPAREN, encoded by k141_268_7.
- 4 Oxopentanoate [periplasm] + Sodium [periplasm] => 4 Oxopentanoate [cytosol] + Sodium [cytosol]. 4 Oxopentanoate transport via Na symport, no gene assigned.
- N-Acetyl-D-glucosamine [periplasm] + Phosphoenolpyruvate [cytosol] => N-Acetyl-D-glucosamine 6-phosphate [cytosol] + Pyruvate [cytosol]. N-Acetyl-D-glucosamine transport via PEP:Pyr PTS  (periplasm), encoded by k141_1085_657.
- N-Acetylneuraminate [periplasm] + H+ [periplasm] => N-Acetylneuraminate [cytosol] + H+ [cytosol]. N-acetylneuraminate proton symport (periplasm), encoded by k141_850_292.
- Adenine [periplasm] + H+ [periplasm] => Adenine [cytosol] + H+ [cytosol]. Adenine transport via proton symport (reversible) (periplasm), encoded by k141_1084_103.
- Adenosine [periplasm] + H+ [periplasm] => Adenosine [cytosol] + H+ [cytosol]. Adenosine transport in via proton symport (periplasm), encoded by k141_579_72.
- 2-Aminoethylphosphonate [periplasm] + ATP [cytosol] + H2O [cytosol] => 2-Aminoethylphosphonate [cytosol] + ADP [cytosol] + H+ [cytosol] + Phosphate [cytosol]. AEP transport via ABC system periplasm, encoded by k141_923_8.
- D-Alanyl-D-alanine [periplasm] + ATP [cytosol] + H2O [cytosol] => ADP [cytosol] + D-Alanyl-D-alanine [cytosol] + H+ [cytosol] + Phosphate [cytosol]. D-alanyl-D-alanine (DalaDala) transport via ABC system (periplasm), encoded by k141_1085_542.
- L-Alanine [periplasm] + ATP [cytosol] + H2O [cytosol] => ADP [cytosol] + L-Alanine [cytosol] + H+ [cytosol] + Phosphate [cytosol]. L-alanine transport via ABC system (periplasm), encoded by k141_579_61 or k141_923_10 or (k141_692_245 and k141_923_10).
- L-Alanine [periplasm] + Sodium [periplasm] => L-Alanine [cytosol] + Sodium [cytosol]. L-alanine transport in via sodium symport (periplasm), encoded by k141_1084_100.
- Ampicillin [periplasm] => Ampicillin [cytosol]. Ampicilin transport  periplasm, no gene assigned.
- L-Arabinose [periplasm] + H+ [periplasm] => L-Arabinose [cytosol] + H+ [cytosol]. L-arabinose transport via proton symport (periplasm), encoded by k141_805_7.
- L-Arginine [periplasm] + ATP [cytosol] + H2O [cytosol] => ADP [cytosol] + L-Arginine [cytosol] + H+ [cytosol] + Phosphate [cytosol]. L-arginine transport via ABC system (periplasm) (EC 3.6.3.21), encoded by k141_1085_225 or k141_603_78 or k141_747_104 or k141_923_8.
- L-Aspartate [periplasm] + ATP [cytosol] + H2O [cytosol] => ADP [cytosol] + L-Aspartate [cytosol] + H+ [cytosol] + Phosphate [cytosol]. L-aspartate transport via ABC system (periplasm) (EC 3.6.3.21), encoded by k141_603_78 or k141_923_8.
- L-Aspartate [periplasm] <=> L-Aspartate [cytosol]. L-aspartate uptake via facillitated diffusion, encoded by k141_325_76.
- L-Aspartate [periplasm] + Succinate [cytosol] <=> L-Aspartate [cytosol] + Succinate [periplasm]. Succinate:aspartate antiporter (periplasm), encoded by k141_172_86.
- Succinate [periplasm] <=> Succinate [cytosol]. Succinate transport via diffusion in (periplasm), encoded by k141_325_76.
- Fumarate [periplasm] + Succinate [cytosol] <=> Fumarate [cytosol] + Succinate [periplasm]. Succinate:fumarate antiporter (periplasm), encoded by k141_172_86.
- Fumarate [periplasm] <=> Fumarate [cytosol]. Fumarate transport via diffusion in (periplasm), encoded by k141_325_76.
- 3 H+ [periplasm] + Succinate [periplasm] => 3 H+ [cytosol] + Succinate [cytosol]. Succintate transport via proton symport (3 H) (periplasm), encoded by k141_172_86.
- L-Malate [periplasm] + Succinate [cytosol] <=> L-Malate [cytosol] + Succinate [periplasm]. Succinate:malate antiporter (periplasm), encoded by k141_172_86.
- Succinate [cytosol] + D-tartrate [periplasm] <=> Succinate [periplasm] + D-tartrate [cytosol]. Succinate:D-tartrate antiporter (periplasm), encoded by k141_172_86.
- D-tartrate [periplasm] <=> D-tartrate [cytosol]. D Tartrate facilitated transport periplasm, encoded by k141_466_77.
- L-Aspartate [periplasm] + 3 H+ [periplasm] => L-Aspartate [cytosol] + 3 H+ [cytosol]. L-asparate transport via proton symport (3 H) (periplasm), encoded by k141_172_86.
- ATP [cytosol] + Calcium [periplasm] + H2O [cytosol] => ADP [cytosol] + Calcium [cytosol] + H+ [cytosol] + Phosphate [cytosol]. Calcium transport via ABC system (periplasm) (EC 3.6.3.8), encoded by k141_477_15 or k141_852_196.
- Cadmium [cytosol] + H+ [periplasm] + Potassium [periplasm] => Cadmium [periplasm] + H+ [cytosol] + Potassium [cytosol]. Cadmium (Cd+2) transport out via proton antiport (periplasm), encoded by k141_1085_351 or (k141_1084_85 and k141_1084_87) or (k141_1085_351 and k141_325_38) or (k141_1084_85 and k141_1084_87 and k141_325_38).
- ATP [cytosol] + Cys Gly [periplasm] + H2O [cytosol] => ADP [cytosol] + Cys Gly [cytosol] + H+ [cytosol] + Phosphate [cytosol]. L-Cysteinylglycine (Cys-Gly) transport via ABC system (periplasm), encoded by k141_1085_542.
- ATP [cytosol] + Choline [periplasm] + H2O [cytosol] => ADP [cytosol] + Choline [cytosol] + H+ [cytosol] + Phosphate [cytosol]. Choline transport via ABC system (periplasm), encoded by k141_850_9 or (k141_850_10 and k141_850_9).
- Chloramphenicol [periplasm] => Chloramphenicol [cytosol]. Chloramphenicol transport via diffusion  periplasm to cytosol, no gene assigned.
- CO2 [periplasm] <=> CO2 [cytosol]. CO2 transporter via diffusion (periplasm), spontaneous (no gene).
- Co2+ [cytosol] + H+ [periplasm] + Potassium [periplasm] => Co2+ [periplasm] + H+ [cytosol] + Potassium [cytosol]. Cobalt transport out via proton antiporter (periplasm), encoded by k141_1085_351 or (k141_1084_85 and k141_1084_87) or (k141_1085_351 and k141_325_38) or (k141_1084_85 and k141_1084_87 and k141_325_38).
- ATP [cytosol] + L-Carnitine [periplasm] + H2O [cytosol] => ADP [cytosol] + L-Carnitine [cytosol] + H+ [cytosol] + Phosphate [cytosol]. L-carnitine transport via ABC system (periplasm), encoded by k141_850_9 or (k141_850_10 and k141_850_9) or (k141_850_10 and k141_850_11 and k141_850_9).
- ATP [cytosol] + Crotonobetaine [periplasm] + H2O [cytosol] => ADP [cytosol] + Crotonobetaine [cytosol] + H+ [cytosol] + Phosphate [cytosol]. Crotonobetaine transport via ABC system (periplasm), encoded by (k141_850_10 and k141_850_9) or (k141_850_10 and k141_850_11 and k141_850_9).
- Crotonobetaine [periplasm] + H+ [periplasm] <=> Crotonobetaine [cytosol] + H+ [cytosol]. Cronobetaine outward transport (H+ antiport), no gene assigned.
- ATP [cytosol] + Copper [periplasm] + H2O [cytosol] => ADP [cytosol] + Copper [cytosol] + H+ [cytosol] + Phosphate [cytosol]. Copper transport via ABC system (periplasm) (EC 3.6.3.4), encoded by k141_1085_216 or k141_852_3.
- Cytidine [periplasm] + H+ [periplasm] => Cytidine [cytosol] + H+ [cytosol]. Cytidine transport in via proton symport (periplasm), encoded by k141_579_72.
- Carbon monoxide [periplasm] <=> Carbon monoxide [cytosol]. Co transport via diffusion (periplasm to cytosol), spontaneous (no gene).
- Deoxyadenosine [periplasm] + H+ [periplasm] => Deoxyadenosine [cytosol] + H+ [cytosol]. Deoxyadenosine transport in via proton symport (periplasm), encoded by k141_579_72.
- D-Alanine [periplasm] + ATP [cytosol] + H2O [cytosol] => ADP [cytosol] + D-Alanine [cytosol] + H+ [cytosol] + Phosphate [cytosol]. D-alanine transport via ABC peptide transporter, no gene assigned.
- Deoxycytidine [periplasm] + H+ [periplasm] => Deoxycytidine [cytosol] + H+ [cytosol]. Deoxycytidine transport in via proton symport (periplasm), encoded by k141_579_72.
- Deoxyguanosine [periplasm] + H+ [periplasm] => Deoxyguanosine [cytosol] + H+ [cytosol]. Deoxyguanosine transport in via proton symport (periplasm), encoded by k141_579_72.
- Deoxyinosine [periplasm] + H+ [periplasm] => Deoxyinosine [cytosol] + H+ [cytosol]. Deoxyinosine transport in via proton symport (periplasm), encoded by k141_579_72.
- Deoxyribose [periplasm] + H+ [periplasm] => Deoxyribose [cytosol] + H+ [cytosol]. Deoxy D ribose transport via proton symport periplasm, encoded by k141_852_242.
- Deoxyuridine [periplasm] + H+ [periplasm] => Deoxyuridine [cytosol] + H+ [cytosol]. Deoxyuridine transport in via proton symport (periplasm), encoded by k141_579_72.
- 1-deoxy-D-xylulose [periplasm] + H+ [periplasm] => 1-deoxy-D-xylulose [cytosol] + H+ [cytosol]. 1-deoxy-d-xyluose transport, no gene assigned.
- H+ [periplasm] + D-Lactate [periplasm] => H+ [cytosol] + D-Lactate [cytosol]. D-lactate transport via proton symport (periplasm), encoded by k141_747_94.
- Ethanolamine [periplasm] + H+ [periplasm] => Ethanolamine [cytosol] + H+ [cytosol]. Ethanolamine transport in via proton symport, encoded by k141_603_172.
- ATP [cytosol] + Butyrate (n-C4:0) [periplasm] + CoA [cytosol] + H+ [periplasm] => AMP [cytosol] + Butanoyl-CoA [cytosol] + H+ [cytosol] + Diphosphate [cytosol]. Fatty-acid--CoA ligase (butanoate transport via vectoral Co-A coupling), encoded by k141_805_110.
- 3-Methylbutanoic acid [periplasm] + ATP [cytosol] + CoA [cytosol] + H+ [periplasm] => AMP [cytosol] + H+ [cytosol] + Isovaleryl-CoA [cytosol] + Diphosphate [cytosol]. Fatty-acid--CoA ligase (isovalerate transport via vectoral Co-A coupling), encoded by k141_805_110.
- ATP [cytosol] + CoA [cytosol] + H+ [periplasm] + Pentanoate [periplasm] => AMP [cytosol] + H+ [cytosol] + Diphosphate [cytosol] + Pentanoyl-CoA [cytosol]. Fatty-acid--CoA ligase (pentanoate / valerate transport via vectoral Co-A coupling), encoded by k141_603_49 or k141_805_110 or k141_849_132.
- Iron (Fe3+) [periplasm] + GTP [cytosol] + H2O [cytosol] => Iron (Fe3+) [cytosol] + GDP [cytosol] + H+ [cytosol] + Phosphate [cytosol]. Iron (III) transport via ABC system (GTP) (periplasm), encoded by k141_466_106.
- ATP [cytosol] + Enterochelin [cytosol] + H2O [cytosol] => ADP [cytosol] + Enterochelin [periplasm] + H+ [cytosol] + Phosphate [cytosol]. Enterochelin transport2 via ABC system periplasm, encoded by k141_850_202 or k141_850_203.
- D-Fructose [periplasm] + Phosphoenolpyruvate [cytosol] => D-Fructose 6-phosphate [cytosol] + Pyruvate [cytosol]. Fructose transport via PEP:Pyr PTS (f6p generating) (periplasm), encoded by k141_1085_657.
- D-Fructose [periplasm] + Phosphoenolpyruvate [cytosol] => D-Fructose 1-phosphate [cytosol] + Pyruvate [cytosol]. D-fructose transport via PEP:Pyr PTS (periplasm), encoded by k141_1085_657.
- L-Fucose [periplasm] + H+ [periplasm] => L-Fucose [cytosol] + H+ [cytosol]. L-fucose transport via proton symport (periplasm), encoded by k141_852_242.
- Fumarate [periplasm] + 3 H+ [periplasm] => Fumarate [cytosol] + 3 H+ [cytosol]. Fumarate transport via proton symport (3 H) (periplasm), encoded by k141_172_86.
- ATP [cytosol] + Sn-Glycero-3-phosphoethanolamine [periplasm] + H2O [cytosol] => ADP [cytosol] + Sn-Glycero-3-phosphoethanolamine [cytosol] + H+ [cytosol] + Phosphate [cytosol]. Sn-glycerol-3-phosphoethanolamine transport via ABC system (periplasm), encoded by k141_466_38.
- ATP [cytosol] + Glycerophosphoglycerol [periplasm] + H2O [cytosol] => ADP [cytosol] + Glycerophosphoglycerol [cytosol] + H+ [cytosol] + Phosphate [cytosol]. Sn-glycerol-3-phosphoglycerol transport via ABC system (periplasm), encoded by k141_466_38.
- ATP [cytosol] + Sn-Glycero-3-phospho-1-inositol [periplasm] + H2O [cytosol] => ADP [cytosol] + Sn-Glycero-3-phospho-1-inositol [cytosol] + H+ [cytosol] + Phosphate [cytosol]. Sn-glycerol-3-phosphoethanolamine transport via ABC system (periplasm), encoded by k141_466_38.
- ATP [cytosol] + D-Galactose [periplasm] + H2O [cytosol] => ADP [cytosol] + D-Galactose [cytosol] + H+ [cytosol] + Phosphate [cytosol]. D-galactose transport via ABC system (periplasm) (EC 3.6.3.17), encoded by k141_692_245.
- D-Galactose [periplasm] + H+ [periplasm] => D-Galactose [cytosol] + H+ [cytosol]. D-galactose transport in via proton symport (periplasm), encoded by k141_805_7.
- D-Glucuronate [periplasm] + H+ [periplasm] => D-Glucuronate [cytosol] + H+ [cytosol]. D-glucuronate transport via proton symport, reversible (periplasm), encoded by k141_747_3 or k141_805_53.
- D-Glucose [periplasm] + Phosphoenolpyruvate [cytosol] => D-Glucose 6-phosphate [cytosol] + Pyruvate [cytosol]. D-glucose transport via PEP:Pyr PTS (periplasm), encoded by k141_1085_657.
- D-Glucose [periplasm] + H+ [periplasm] => D-Glucose [cytosol] + H+ [cytosol]. D-glucose transport in via proton symport (periplasm), encoded by k141_1085_424 or k141_805_7.
- ATP [cytosol] + L-Glutamine [periplasm] + H2O [cytosol] => ADP [cytosol] + L-Glutamine [cytosol] + H+ [cytosol] + Phosphate [cytosol]. L-glutamine transport via ABC system (periplasm) (EC 3.6.3.21), encoded by k141_603_78 or k141_852_408.
- 4-Aminobutanoate [cytosol] + L-Glutamate [periplasm] <=> 4-Aminobutanoate [periplasm] + L-Glutamate [cytosol]. 4-aminobutyrate/glutamate antiport (periplasm), encoded by k141_603_58.
- ATP [cytosol] + L-Glutamate [periplasm] + H2O [cytosol] => ADP [cytosol] + L-Glutamate [cytosol] + H+ [cytosol] + Phosphate [cytosol]. L-glutamate transport via ABC system (periplasm) (EC 3.6.3.21), encoded by k141_603_78 or k141_923_8.
- D-Glyceraldehyde [periplasm] <=> D-Glyceraldehyde [cytosol]. Glyceraldehyde facilitated diffusion (periplasm), encoded by k141_852_66.
- ATP [cytosol] + Glycerol 3-phosphate [periplasm] + H2O [cytosol] => ADP [cytosol] + Glycerol 3-phosphate [cytosol] + H+ [cytosol] + Phosphate [cytosol]. Sn-Glycerol 3-phosphate transport via ABC system (periplasm) (EC 3.6.3.20), encoded by k141_466_38.
- Glycolate [periplasm] + H+ [periplasm] => Glycolate [cytosol] + H+ [cytosol]. Glycolate transport via proton symport, reversible (periplasm), encoded by k141_747_94.
- Glycerol [cytosol] <=> Glycerol [periplasm]. Glycerol transport via channel (periplasm), encoded by k141_852_66 (can also be spontaneous).
- Guanosine [periplasm] + H+ [periplasm] => Guanosine [cytosol] + H+ [cytosol]. Guanosine transport in via proton symport (periplasm), encoded by k141_579_72.
- Guanine [periplasm] + H+ [periplasm] => Guanine [cytosol] + H+ [cytosol]. Guanine transport in via proton symport (periplasm), encoded by k141_1084_103.
- Guanine [periplasm] <=> Guanine [cytosol]. Guanine transport via diffusion (periplasm), encoded by k141_1084_103.
- H2O [periplasm] <=> H2O [cytosol]. H2O transport via diffusion (periplasm), encoded by k141_852_66 (can also be spontaneous).
- Mercury charged 2 [periplasm] => Mercury charged 2 [cytosol]. Mercury  Hg2  transport via diffusion  periplasm to cytoplasm, no gene assigned.
- ATP [cytosol] + H2O [cytosol] + L-Histidine [periplasm] => ADP [cytosol] + H+ [cytosol] + L-Histidine [cytosol] + Phosphate [cytosol]. L-histidine transport via ABC system (periplasm) (EC 3.6.3.21), encoded by k141_579_61 or k141_603_78.
- ATP [cytosol] + H2O [cytosol] + Potassium [periplasm] => ADP [cytosol] + H+ [periplasm] + Potassium [cytosol] + Phosphate [cytosol]. H+/K+ gastric/non-gastric P-ATPase and ABC ATPase (periplasm) (EC 3.6.3.10, 3.6.3.12), encoded by k141_603_96 and k141_603_97 and k141_603_98.
- ATP [cytosol] + H2O [cytosol] + L-Isoleucine [periplasm] => ADP [cytosol] + H+ [cytosol] + L-Isoleucine [cytosol] + Phosphate [cytosol]. L-isoleucine transport via ABC system (periplasm), encoded by k141_603_78 or k141_923_10 or (k141_580_22 and k141_923_10) or (k141_692_245 and k141_923_10).
- H+ [periplasm] + Indole [periplasm] => H+ [cytosol] + Indole [cytosol]. Indole transport via proton symport, irreversible (periplasm), encoded by k141_1084_70 or k141_852_184 or (k141_1084_70 and k141_850_273) or (k141_1085_551 and k141_852_184) or (k141_850_273 and k141_852_184).
- H+ [periplasm] + Inosine [periplasm] => H+ [cytosol] + Inosine [cytosol]. Inosine transport in via proton symport (periplasm), encoded by k141_579_72.
- ATP [cytosol] + H2O [cytosol] + L-Leucine [periplasm] => ADP [cytosol] + H+ [cytosol] + L-Leucine [cytosol] + Phosphate [cytosol]. L-leucine transport via ABC system (periplasm), encoded by k141_579_61 or k141_603_78 or k141_923_10 or (k141_580_22 and k141_923_10) or (k141_692_245 and k141_923_10).
- H+ [periplasm] + L-Lactate [periplasm] => H+ [cytosol] + L-Lactate [cytosol]. L-lactate reversible transport via proton symport (periplasm), encoded by k141_747_94.
- ATP [cytosol] + H2O [cytosol] + Maltohexaose [periplasm] => ADP [cytosol] + H+ [cytosol] + Maltohexaose [cytosol] + Phosphate [cytosol]. Maltohexaose transport via ABC system (periplasm), encoded by k141_747_117 or k141_932_32.
- ATP [cytosol] + H2O [cytosol] + Maltose [periplasm] => ADP [cytosol] + H+ [cytosol] + Maltose [cytosol] + Phosphate [cytosol]. Maltose transport via ABC system (periplasm) (EC 3.6.3.19), encoded by k141_747_117 or k141_932_32.
- Maltose [periplasm] + Phosphoenolpyruvate [cytosol] => Maltose 6'-phosphate [cytosol] + Pyruvate [cytosol]. Maltose transport via PEP:Pyr PTS (periplasm), encoded by k141_1085_657.
- 3 H+ [periplasm] + L-Malate [periplasm] => 3 H+ [cytosol] + L-Malate [cytosol]. Malate transport via proton symport (3 H) (periplasm), encoded by k141_172_86.
- 2(alpha-D-Mannosyl)-D-glycerate [periplasm] + Phosphoenolpyruvate [cytosol] => 2(alpha-D-Mannosyl-6-phosphate)-D-glycerate [cytosol] + Pyruvate [cytosol]. 2-O-alpha-mannosyl-D-glycerate transport via PEP:Pyr PTS (periplasm), encoded by k141_1085_657.
- D-Mannose [periplasm] + Phosphoenolpyruvate [cytosol] => D-Mannose 6-phosphate [cytosol] + Pyruvate [cytosol]. D-mannose transport via PEP:Pyr PTS (periplasm), encoded by k141_1085_657.
- H+ [periplasm] + Melibiose [periplasm] => H+ [cytosol] + Melibiose [cytosol]. Melibiose transport in via symport (periplasm), encoded by k141_805_86.
- Methanol [periplasm] <=> Methanol [cytosol]. Methanol reversible transport via diffusion (periplasm), spontaneous (no gene).

Subsystem: Transport, Inner Membrane